toluene degradation II (aerobic) (via 4-methylcatechol) in an organism or community that the file does not name
Subsystem of ecoli_k12_genome (kshitijtandon/fisabio-gapseq-workshop), a genome-scale metabolic model of an organism or community that the file does not name. It holds 6 reactions and 1 gene.

1. 2-oxopent-4-enoate hydratase, EC 4.2.1.80
   H2O + Oxopent-4-enoate → 4-Hydroxy-2-oxovalerate  (cytosol)
   Genes: NP_414884.2
   KEGG R02601; MetaNetX MNXR102198

2. 4-Carboxy-4-hydroxy-2-oxoadipate hydro-lyase, EC 4.2.1.80
   4-Carboxy-4-hydroxy-2-oxoadipate ⇌ H2O + 4-Carboxy-2-oxo-3-hexenedioate  (cytosol)
   Genes: NP_414884.2
   MetaNetX MNXR109111

3. rxn03609, EC 4.2.1.80
   H2O + 2-Oxohex-trans-4-enoate ⇌ 4-Hydroxy-2-oxohexanoate  (cytosol)
   Genes: NP_414884.2
   KEGG R09960; MetaNetX MNXR102199

4. 4-Hydroxy-2-oxohexanoate hydro-lyase, EC 4.2.1.80
   H2O + 2-Hydroxy-cis-hex-2,4-dienoate → 4-Hydroxy-2-oxohexanoate  (cytosol)
   Genes: NP_414884.2
   KEGG R09960; MetaNetX MNXR102199

5. 4-oxalmesaconate hydratase, EC 4.2.1.80
   H2O + 4-Carboxy-2-hydroxyhexa-2,4-dienedioate ⇌ 4-oxalcitromalate  (cytosol)
   Genes: NP_414884.2

6. 2-keto-4-pentenoate (vinylpyruvate)hydratase, EC 4.2.1.80
   H2O + 2-keto-4-pentenoate → 4-Hydroxy-2-oxovalerate  (cytosol)
   Genes: NP_414884.2